Organism: Homo sapiens
Category: Metabolic

## Description
A triglyceride (TG, triacylglycerol, TAG, or triacylglyceride) is an ester derived from glycerol and three fatty acids. Triglycerides are the main constituents of body fat in humans and other animals, as well as vegetable fat. They are also present in the blood to enable the bidirectional transference of adipose fat and blood glucose from the liver, and are a major component of human skin oils. (Wikipedia) De novo biosynthesis of triglycerides is also known as the phosphatidic acid pathway, and it is mainly associated with the liver and adipose tissue. All membrane-localized enzymes are coloured dark green in the image. First, dihydroxyacetone phosphate (or glycerone phosphate) from glycolysis is used by the cytosolic enzyme glycerol-3-phosphate dehydrogenase [NAD(+)] to synthesize sn-glycerol 3-phosphate. Second, the mitochondrial outer membrane enzyme glycerol-3-phosphate acyltransferase esterifies an acyl-group to the sn-1 position of sn-glycerol 3-phosphate to form 1-acyl-sn-glycerol 3-phosphate (lysophosphatidic acid or LPA). The next three steps are localized to the endoplasmic reticulum membrane. The enzyme 1-acyl-sn-glycerol-3-phosphate acyltransferase converts LPA into phosphatidic acid (1,2-diacyl-sn-glycerol 3-phosphate) by esterifying an acyl-group to the sn-2 position of the glycerol backbone. Next, magnesium-dependent phosphatidate phosphatase catalyzes the conversion of phosphatidic acid into diacylglycerol. Last, the enzyme diacylglycerol O-acyltransferase synthesizes triacylglycerol from diacylglycerol and a fatty acyl-CoA.

## Reactions and transport
1. NADH + Dihydroxyacetone phosphate + Hydrogen Ion => NAD + Glycerol 3-phosphate; catalysed by Glycerol-3-phosphate dehydrogenase [NAD(+)], cytoplasmic (GPD1)
2. Pentadecanoyl-CoA + Glycerol 3-phosphate => Coenzyme A + LPA(15:0/0:0); catalysed by Glycerol-3-phosphate acyltransferase 1, mitochondrial (GPAM)
3. LPA(15:0/0:0) + cis-Vaccenoyl-CoA => Coenzyme A + PA(15:0/18:1(11Z)); catalysed by 1-acyl-sn-glycerol-3-phosphate acyltransferase alpha (AGPAT1)
4. Water + PA(15:0/18:1(11Z)) => DG(15:0/18:1(11Z)/0:0) + Phosphate; catalysed by Phosphatidate phosphatase LPIN1 (LPIN1)
5. DG(15:0/18:1(11Z)/0:0) + gamma-Linolenoyl-CoA => Coenzyme A + TG(15:0/18:1(11Z)/18:3(6Z,9Z,12Z)); catalysed by Diacylglycerol O-acyltransferase 1 (DGAT1)

## Linked pathways
Glycolysis via Dihydroxyacetone phosphate

## Proteins
Glycerol-3-phosphate acyltransferase 1, mitochondrial (GPAM, Q9HCL2); Glycerol-3-phosphate dehydrogenase [NAD(+)], cytoplasmic (GPD1, P21695); 1-acyl-sn-glycerol-3-phosphate acyltransferase alpha (AGPAT1, Q99943); Diacylglycerol O-acyltransferase 1 (DGAT1, O75907); Phosphatidate phosphatase LPIN1 (LPIN1, Q14693)

## Metabolites
Coenzyme A; DG(15:0/18:1(11Z)/0:0); Dihydroxyacetone phosphate; Glycerol 3-phosphate; Hydrogen Ion; LPA(15:0/0:0); NAD; NADH; PA(15:0/18:1(11Z)); Pentadecanoyl-CoA; Phosphate; TG(15:0/18:1(11Z)/18:3(6Z,9Z,12Z)); Water; cis-Vaccenoyl-CoA; gamma-Linolenoyl-CoA

## References
PMID 18238778, PMID 21873652, PMID 16214399, PMID 8944226, PMID 24549054, PMID 7772607, PMID 14702039, PMID 17974005

Pathway: De Novo Triacylglycerol Biosynthesis TG(15:0/18:1(11Z)/18:3(6Z,9Z,12Z)) (SMP0017168, PW018043)